Pathway: Metabolic pathways - Aquisphaera giovannonii (part 6 of 8)
KEGG pathway agv01100
Organism: Aquisphaera giovannonii (Prokaryotes > Bacteria > Planctomycetota > Aquisphaera)
Genes are placed on KEGG's reference pathway by orthology. The organism may not use every step.

Further reactions:
3-Oxostearoyl-[acp] <=> (3R)-3-Hydroxyoctadecanoyl-[acyl-carrier protein]. 3-Oxostearoyl-[acp] + NADPH + H+ <=> (3R)-3-Hydroxyoctadecanoyl-[acyl-carrier protein] + NADP+ (R07763, EC 1.1.1.100). Catalysed by 3-oxoacyl-[acyl-carrier protein] reductase: fabG_2, fabG_3, fabG_5, fabG_7, fabG_10, bdcA, fabG_13, fabG_14, fabG_16.
(3R)-3-Hydroxyoctadecanoyl-[acyl-carrier protein] <=> (2E)-Octadecenoyl-[acp]. (3R)-3-Hydroxyoctadecanoyl-[acyl-carrier protein] <=> (2E)-Octadecenoyl-[acp] + H2O (R07764, EC 2.3.1.-, 4.2.1.-). Catalysed by 3-hydroxyacyl-[acyl-carrier-protein] dehydratase: fabZ_1, fabZ_2, fabZ_3.
(2E)-Octadecenoyl-[acp] <=> Octadecanoyl-[acyl-carrier protein]. (2E)-Octadecenoyl-[acp] + NADH + H+ <=> Octadecanoyl-[acyl-carrier protein] + NAD+ (R07765, EC 1.3.1.9). Catalysed by enoyl-[acyl-carrier protein] reductase I: fabI.
Octanoic acid <=> [Lipoyl-carrier protein E2]-N6-octanoyl-L-lysine. ATP + Octanoic acid + Lipoyl-carrier protein E2 <=> [Lipoyl-carrier protein E2]-N6-octanoyl-L-lysine + AMP + Diphosphate (R12429, EC 6.3.1.20). Catalysed by lipoate---protein ligase: lplA (OJF2_48540).
Retinol <=> Retinal. Retinol + NAD+ <=> Retinal + NADH + H+ (R02124, EC 1.1.1.1). Catalysed by alcohol dehydrogenase, propanol-preferring: OJF2_07470.
CoA <=> Acyl-carrier protein. CoA + Apo-[acyl-carrier protein] <=> Adenosine 3',5'-bisphosphate + Acyl-carrier protein (R01625, EC 2.7.8.7, 2.7.8.-). Catalysed by holo-[acyl-carrier protein] synthase: acpS (OJF2_65670); 4'-phosphopantetheinyl transferase: psf-1 (OJF2_32550).
Acetyl-CoA <=> Malonyl-CoA. Malonyl-CoA + Pyruvate <=> Acetyl-CoA + Oxaloacetate (R00353, EC 2.1.3.1). Catalysed by methylmalonyl-CoA carboxyltransferase 5S subunit: OJF2_03070; methylmalonyl-CoA carboxyltransferase 12S subunit: OJF2_03080; methylmalonyl-CoA carboxyltransferase 1.3S subunit: OJF2_03100.
(R)-3-Hydroxybutanoyl-CoA <=> Poly-beta-hydroxybutyrate. n (R)-3-Hydroxybutanoyl-CoA <=> Poly-beta-hydroxybutyrate + n CoA (R04254, EC 2.3.1.304). Catalysed by poly[(R)-3-hydroxyalkanoate] polymerase subunit PhaC: phbC (OJF2_37050).
3-Oxopropanoate <=> beta-Alanine. beta-Alanine + 2-Oxoglutarate <=> 3-Oxopropanoate + L-Glutamate (R00908, EC 2.6.1.19). Catalysed by 4-aminobutyrate aminotransferase: davT.
Propanoyl-CoA <=> Propanoyl phosphate. Propanoyl-CoA + Orthophosphate <=> Propanoyl phosphate + CoA (R00921, EC 2.3.1.8). Catalysed by putative phosphotransacetylase: pduL.
Propanoyl-CoA <=> (S)-Methylmalonyl-CoA. (S)-Methylmalonyl-CoA + Pyruvate <=> Propanoyl-CoA + Oxaloacetate (R00930, EC 2.1.3.1). Catalysed by methylmalonyl-CoA carboxyltransferase 5S subunit: OJF2_03070.
Propanoyl-CoA <=> Succinyl-CoA. Propanoyl-CoA + Succinate <=> Succinyl-CoA + Propanoate (R11773, EC 2.8.3.27). Catalysed by propionyl-CoA:succinyl-CoA transferase: scpC (OJF2_32450).
2,5-Dichloro-4-oxohex-2-enedioate <=> 2,5-Dichloro-carboxymethylenebut-2-en-4-olide. 2,5-Dichloro-carboxymethylenebut-2-en-4-olide + H2O <=> 2,5-Dichloro-4-oxohex-2-enedioate (R06835, EC 3.1.1.45). Catalysed by carboxymethylenebutenolidase: OJF2_08490, clcD (OJF2_09850), OJF2_37330.
L-Glutamate <=> L-Glutamine. L-Glutamine + H2O <=> L-Glutamate + Ammonia (R00256, EC 3.5.1.2, 6.3.5.5). Catalysed by glutaminase: glsA1 (OJF2_04700); carbamoyl-phosphate synthase large subunit: carB; carbamoyl-phosphate synthase small subunit: carA; phosphoribosylformylglycinamidine synthase subunit PurQ / glutaminase: purQ.
2-Oxoglutarate <=> L-Glutamate. 2 L-Glutamate + NADP+ <=> L-Glutamine + 2-Oxoglutarate + NADPH + H+ (R00114, EC 1.4.1.13). Catalysed by glutamate synthase (NADPH) small chain: gltB_2, gltB_4, gltD.
L-Glutamate <=> (S)-1-Pyrroline-5-carboxylate. (S)-1-Pyrroline-5-carboxylate + NAD+ + 2 H2O <=> L-Glutamate + NADH + H+ (R00707, EC 1.2.1.88). Catalysed by RHH-type transcriptional regulator, proline utilization regulon repressor / proline dehydrogenase / delta 1-pyrroline-5-carboxylate dehydrogenase: rocA1.
2-Oxoglutarate <=> L-Glutamate. L-Glutamate + NAD+ + H2O <=> 2-Oxoglutarate + Ammonia + NADH + H+ (R00243, EC 1.4.1.3). Catalysed by glutamate dehydrogenase (NAD(P)+): gdhA.
(4R)-4-Hydroxy-2-oxoglutarate <=> L-erythro-4-Hydroxyglutamate. L-erythro-4-Hydroxyglutamate + 2-Oxoglutarate <=> (4R)-4-Hydroxy-2-oxoglutarate + L-Glutamate (R05052, EC 2.6.1.1). Catalysed by aspartate aminotransferase: OJF2_55470.
L-erythro-4-Hydroxyglutamate <=> L-1-Pyrroline-3-hydroxy-5-carboxylate. L-1-Pyrroline-3-hydroxy-5-carboxylate + NAD+ + 2 H2O <=> L-erythro-4-Hydroxyglutamate + NADH + H+ (R04444, EC 1.2.1.88). Catalysed by RHH-type transcriptional regulator, proline utilization regulon repressor / proline dehydrogenase / delta 1-pyrroline-5-carboxylate dehydrogenase: rocA1.
L-erythro-4-Hydroxyglutamate <=> L-1-Pyrroline-3-hydroxy-5-carboxylate. L-1-Pyrroline-3-hydroxy-5-carboxylate + NADP+ + 2 H2O <=> L-erythro-4-Hydroxyglutamate + NADPH + H+ (R04445, EC 1.2.1.88). Catalysed by RHH-type transcriptional regulator, proline utilization regulon repressor / proline dehydrogenase / delta 1-pyrroline-5-carboxylate dehydrogenase: rocA1.
L-erythro-4-Hydroxyglutamate <=> L-4-Hydroxyglutamate semialdehyde. L-erythro-4-Hydroxyglutamate + NADH + H+ <=> L-4-Hydroxyglutamate semialdehyde + NAD+ + H2O (R05051, EC 1.2.1.88). Catalysed by RHH-type transcriptional regulator, proline utilization regulon repressor / proline dehydrogenase / delta 1-pyrroline-5-carboxylate dehydrogenase: rocA1.
(4R)-4-Hydroxy-2-oxoglutarate <=> L-erythro-4-Hydroxyglutamate. D-Aspartate + (4R)-4-Hydroxy-2-oxoglutarate <=> Oxaloacetate + L-erythro-4-Hydroxyglutamate (R05053, EC 2.6.1.21). Catalysed by D-alanine transaminase: dat (OJF2_60980).
Glyoxylate <=> Glycolate. Glycolate + Acceptor <=> Glyoxylate + Reduced acceptor (R00476, EC 1.1.99.14). Catalysed by glycolate dehydrogenase FAD-linked subunit: OJF2_52730; glycolate dehydrogenase FAD-binding subunit: OJF2_52750; glycolate dehydrogenase iron-sulfur subunit: lutA_2.
Hydroxypyruvate <=> 2-Hydroxy-3-oxopropanoate (R01394, EC 5.3.1.22). Catalysed by hydroxypyruvate isomerase: hyi_2 (OJF2_62840).
Glycine <=> L-2-Amino-3-oxobutanoic acid. Acetyl-CoA + Glycine <=> CoA + L-2-Amino-3-oxobutanoic acid (R00371, EC 2.3.1.29). Catalysed by glycine C-acetyltransferase: kbl (OJF2_57280).
Glycine <=> L-Threonine. L-Threonine <=> Glycine + Acetaldehyde (R00751, EC 4.1.2.48). Catalysed by threonine aldolase: ltaA (OJF2_54850).
L-Threonine <=> L-2-Amino-3-oxobutanoic acid. L-Threonine + NAD+ <=> L-2-Amino-3-oxobutanoic acid + NADH + H+ (R01465, EC 1.1.1.103). Catalysed by threonine 3-dehydrogenase: tdh_2 (OJF2_57290).
Ammonia <=> Hydroxylamine. Ammonia + NAD+ + H2O <=> Hydroxylamine + NADH + H+ (R00143, EC 1.7.99.1). Catalysed by hydroxylamine reductase: hcp (OJF2_00490).
Acetate <=> Acetyl adenylate. ATP + Acetate <=> Diphosphate + Acetyl adenylate (R00316, EC 6.2.1.1). Catalysed by acetyl-CoA synthetase: acsA_2.
Acetyl adenylate <=> Acetyl-CoA. Acetyl adenylate + CoA <=> AMP + Acetyl-CoA (R00236, EC 6.2.1.1). Catalysed by acetyl-CoA synthetase: acsA_2.
Acetaldehyde <=> Acetate. Acetaldehyde + NAD+ + H2O <=> Acetate + NADH + H+ (R00710, EC 1.2.1.3). Catalysed by aldehyde dehydrogenase (NAD+): betB.
Acetaldehyde <=> Phosphonoacetaldehyde. Phosphonoacetaldehyde + H2O <=> Acetaldehyde + Orthophosphate (R00747, EC 3.11.1.1). Catalysed by phosphonoacetaldehyde hydrolase: phnX (OJF2_20220).
alpha-D-Ribose 1,2-cyclic phosphate 5-phosphate <=> D-Ribose 1,5-bisphosphate. alpha-D-Ribose 1,2-cyclic phosphate 5-phosphate + H2O <=> D-Ribose 1,5-bisphosphate (R10205, EC 3.1.4.55). Catalysed by phosphoribosyl 1,2-cyclic phosphate phosphodiesterase: phnP (OJF2_11950).
(S)-Lactate <=> (R)-Lactate (R01450, EC 5.1.2.1). Catalysed by lactate racemase: OJF2_22940.
Acetyl phosphate <=> Acetate. Acetyl phosphate + H2O <=> Acetate + Orthophosphate (R00317, EC 3.6.1.7). Catalysed by acylphosphatase: yccX (OJF2_57030).
Pyruvate <=> (R)-Lactate. (R)-Lactate + Acceptor <=> Pyruvate + Reduced acceptor (R00297, EC 1.1.99.6). Catalysed by D-lactate dehydrogenase: OJF2_30320.
Pyruvate <=> (S)-Lactate. (S)-Lactate + NAD+ <=> Pyruvate + NADH + H+ (R00703, EC 1.1.1.27). Catalysed by L-lactate dehydrogenase: ldh_1 (OJF2_51980), ldh_2 (OJF2_57580).
Pyruvate <=> L-Cysteine. L-Cysteine + H2O <=> Hydrogen sulfide + Pyruvate + Ammonia (R00782, EC 4.4.1.1). Catalysed by cystathionine gamma-lyase: metC.
L-Cystine <=> Thiocysteine. L-Cystine + H2O <=> Pyruvate + Ammonia + Thiocysteine (R02408, EC 4.4.1.1). Catalysed by cystathionine gamma-lyase: metC.
L-Cysteate <=> 3-Sulfopyruvate. L-Cysteate + 2-Oxoglutarate <=> 3-Sulfopyruvate + L-Glutamate (R02433, EC 2.6.1.1). Catalysed by aspartate aminotransferase: OJF2_55470.
Pyruvate <=> D-Alanine. D-Alanine + 2-Oxoglutarate <=> Pyruvate + D-Glutamate (R01148, EC 2.6.1.21). Catalysed by D-alanine transaminase: dat.
Pyruvate <=> D-Alanine. D-Amino acid + Pyruvate <=> 2-Oxo acid + D-Alanine (R01344, EC 2.6.1.21). Catalysed by D-alanine transaminase: dat.
Pyruvate <=> Mercaptopyruvate. Mercaptopyruvate + Thioredoxin <=> Hydrogen sulfide + Pyruvate + Thioredoxin disulfide (R03105, EC 2.8.1.2). Catalysed by thiosulfate/3-mercaptopyruvate sulfurtransferase: sseA_1 (OJF2_11050), sseA_2 (OJF2_45780), sseA_3 (OJF2_73000).
Pyruvate <=> Acetate. Pyruvate + Ubiquinone + H2O <=> Acetate + Ubiquinol + CO2 (R03145, EC 1.2.5.1). Catalysed by pyruvate dehydrogenase (quinone): ydaP (OJF2_66120).
3-Sulfinylpyruvate <=> 3-Sulfino-L-alanine. 3-Sulfino-L-alanine + 2-Oxoglutarate <=> 3-Sulfinylpyruvate + L-Glutamate (R02619, EC 2.6.1.1). Catalysed by aspartate aminotransferase: OJF2_55470.
3-Sulfino-L-alanine <=> L-Cysteine. L-Cysteine + Oxygen <=> 3-Sulfino-L-alanine (R00893, EC 1.13.11.20). Catalysed by cysteine dioxygenase: OJF2_68190.
L-Cysteine + [Enzyme]-cysteine <=> [Enzyme]-S-sulfanylcysteine. [Enzyme]-cysteine + L-Cysteine <=> [Enzyme]-S-sulfanylcysteine + L-Alanine (R07460, EC 2.8.1.7). Catalysed by cysteine desulfurase: nifS (OJF2_00920), iscS (OJF2_52590).
3-Sulfino-L-alanine <=> Hypotaurine. 3-Sulfino-L-alanine <=> Hypotaurine + CO2 (R02466, EC 4.1.1.15). Catalysed by glutamate decarboxylase: gadB.
Taurine <=> L-Cysteate. L-Cysteate <=> Taurine + CO2 (R01682, EC 4.1.1.15). Catalysed by glutamate decarboxylase: gadB.
Mercaptopyruvate <=> L-Cysteine. L-Cysteine + 2-Oxoglutarate <=> Mercaptopyruvate + Glutamate (R00896, EC 2.6.1.1). Catalysed by aspartate aminotransferase: OJF2_55470.
Oxaloacetate <=> Phosphoenolpyruvate. Diphosphate + Oxaloacetate <=> Orthophosphate + Phosphoenolpyruvate + CO2 (R00346, EC 4.1.1.38). Catalysed by phosphoenolpyruvate carboxykinase (diphosphate): OJF2_66600.
Phosphoenolpyruvate <=> Pyruvate. Nucleoside triphosphate + Pyruvate <=> NDP + Phosphoenolpyruvate (R02320, EC 2.7.1.40). Catalysed by pyruvate kinase: pyk.
Oxaloacetate <=> L-Aspartate. L-Aspartate + H2O + Oxygen <=> Oxaloacetate + Ammonia + Hydrogen peroxide (R00357, EC 1.4.3.16). Catalysed by L-aspartate oxidase: nadB.
Glyoxylate <=> Glycolate. Glycolate + NAD+ <=> Glyoxylate + NADH + H+ (R00717, EC 1.1.1.29). Catalysed by glycerate dehydrogenase: hprA.
2-Oxoglutarate <=> Succinyl-CoA. 2-Oxoglutarate + CoA + NAD+ <=> Succinyl-CoA + CO2 + NADH + H+ (R08549, EC 1.2.1.105). Catalysed by 2-oxoglutarate dehydrogenase E1 component: kgd; dihydrolipoyl dehydrogenase: lpd3_1, lpd3_2; 2-oxoglutarate dehydrogenase E2 component (dihydrolipoamide succinyltransferase): sucB.
D-Glutamate <=> D-Glutamine. D-Glutamine + H2O <=> D-Glutamate + Ammonia (R01579, EC 3.5.1.2). Catalysed by glutaminase: glsA1; phosphoribosylformylglycinamidine synthase subunit PurQ / glutaminase: purQ.
Succinate semialdehyde <=> 2,4-Dihydroxyhept-2-enedioate. Succinate semialdehyde + Pyruvate <=> 2,4-Dihydroxyhept-2-enedioate (R01647, EC 4.1.2.52). Catalysed by 4-hydroxy-2-oxoheptanedioate aldolase: rhmA (OJF2_48940), hpcH (OJF2_66020).
4-Hydroxybutanoic acid <=> Succinate semialdehyde. 4-Hydroxybutanoic acid + NAD+ <=> Succinate semialdehyde + NADH + H+ (R01644, EC 1.1.1.61). Catalysed by 4-hydroxybutyrate dehydrogenase: dhaT_1 (OJF2_08320).
(S)-3-Hydroxyisobutyrate <=> (S)-Methylmalonate semialdehyde. (S)-3-Hydroxyisobutyrate + NAD+ <=> (S)-Methylmalonate semialdehyde + NADH + H+ (R05066, EC 1.1.1.31). Catalysed by 3-hydroxyisobutyrate dehydrogenase: glxR (OJF2_29440).
(S)-Methylmalonate semialdehyde <=> Propanoyl-CoA. (S)-Methylmalonate semialdehyde + CoA + NAD+ <=> Propanoyl-CoA + CO2 + NADH + H+ (R00935, EC 1.2.1.27). Catalysed by malonate-semialdehyde dehydrogenase (acetylating) / methylmalonate-semialdehyde dehydrogenase: iolA_1, iolA_2.
(S)-Methylmalonate semialdehyde <=> Methylmalonate. (S)-Methylmalonate semialdehyde + NAD+ + H2O <=> Methylmalonate + NADH + H+ (R03869, EC 1.2.1.3). Catalysed by aldehyde dehydrogenase (NAD+): betB.
D-Phenylalanine <=> Phenylpyruvate. D-Phenylalanine + H2O + Quinone <=> Phenylpyruvate + Ammonia + Hydroquinone (R01374, EC 1.4.5.1). Catalysed by D-amino-acid dehydrogenase: dadA (OJF2_36820).
D-Phenylalanine <=> Phenylpyruvate. D-Phenylalanine + 2-Oxoglutarate <=> Phenylpyruvate + D-Glutamate (R01582, EC 2.6.1.21). Catalysed by D-alanine transaminase: dat.
L-Phenylalanine <=> 2-Phenylacetamide. L-Phenylalanine + Oxygen <=> 2-Phenylacetamide + CO2 (R00698, EC 1.11.1.21). Catalysed by catalase-peroxidase: katG (OJF2_18660).
L-Phenylalanine <=> Phenethylamine. L-Phenylalanine <=> Phenethylamine + CO2 (R00699, EC 4.1.1.28). Catalysed by aromatic-L-amino-acid/L-tryptophan decarboxylase: ddc.
Mandelonitrile <=> Prunasin. Prunasin + H2O <=> Mandelonitrile + D-Glucose (R02558, EC 3.2.1.21). Catalysed by beta-glucosidase: bglX (OJF2_62760), xyl3A (OJF2_70740), bglX (OJF2_78530); beta-glucosidase: bglA_1 (OJF2_40630).
Prunasin <=> Amygdalin. Prunasin + D-Glucose <=> Amygdalin + H2O (R02985, EC 3.2.1.21). Catalysed by beta-glucosidase: bglX, xyl3A; beta-glucosidase: bglA_1.
Isoquercitrin <=> Rutin. Rutin + H2O <=> Isoquercitrin + beta-L-Rhamnose (R13063, EC 3.2.1.40). Catalysed by alpha-L-rhamnosidase: OJF2_73240.
Quercetin <=> Isoquercitrin. Isoquercitrin + H2O <=> Quercetin + beta-D-Glucose (R13065, EC 3.2.1.21). Catalysed by beta-glucosidase: bglX, xyl3A; beta-glucosidase: bglA_1.
4-Coumaryl alcohol <=> p-Hydroxyphenyl lignin (R04007, EC 1.11.1.21). Catalysed by catalase-peroxidase: katG.
Coniferyl alcohol <=> Guaiacyl lignin (R02596, EC 1.11.1.21). Catalysed by catalase-peroxidase: katG.
Sinapyl alcohol <=> Syringyl lignin (R03919, EC 1.11.1.21). Catalysed by catalase-peroxidase: katG.
Itaconate <=> Itaconyl-CoA. ATP + Itaconate + CoA <=> ADP + Orthophosphate + Itaconyl-CoA (R02404, EC 6.2.1.5). Catalysed by succinyl-CoA synthetase alpha subunit: sucD_3; succinyl-CoA synthetase beta subunit: sucC.
D-Fructose 6-phosphate <=> D-Fructose 1,6-bisphosphate. Diphosphate + D-Fructose 6-phosphate <=> Orthophosphate + D-Fructose 1,6-bisphosphate (R00764, EC 2.7.1.90). Catalysed by ATP-dependent phosphofructokinase / diphosphate-dependent phosphofructokinase: pfp_1, pfkA1, pfp_3.
GDP <=> GTP. GTP + Pyruvate <=> GDP + Phosphoenolpyruvate (R00430, EC 2.7.1.40). Catalysed by pyruvate kinase: pyk.
GTP <=> 3',5'-Cyclic GMP. GTP <=> 3',5'-Cyclic GMP + Diphosphate (R00434, EC 4.6.1.1). Catalysed by adenylate cyclase, class 2: OJF2_61720.
Guanine <=> GMP. GMP + Diphosphate <=> Guanine + 5-Phospho-alpha-D-ribose 1-diphosphate (R01229, EC 2.4.2.8). Catalysed by hypoxanthine phosphoribosyltransferase: hpt (OJF2_04760).
Xanthine <=> Xanthosine 5'-phosphate. Xanthosine 5'-phosphate + Diphosphate <=> Xanthine + 5-Phospho-alpha-D-ribose 1-diphosphate (R02142, EC 2.4.2.8). Catalysed by hypoxanthine phosphoribosyltransferase: hpt.
Xanthosine 5'-phosphate <=> Xanthosine. Xanthosine 5'-phosphate + H2O <=> Xanthosine + Orthophosphate (R02719, EC 3.1.3.5). Catalysed by 5'-nucleotidase: nagD; 5'/3'-nucleotidase: surE_1, surE_2.
Xanthosine <=> Xanthine. Xanthosine + Orthophosphate <=> Xanthine + alpha-D-Ribose 1-phosphate (R02297, EC 2.4.2.1). Catalysed by purine-nucleoside phosphorylase: punA_1, punA_2.
dGTP <=> dGMP. dGTP + H2O <=> dGMP + Diphosphate (R01855, EC 3.6.1.-). Catalysed by XTP/dITP diphosphohydrolase: OJF2_60180.
Deoxyguanosine <=> dGMP. dGMP + H2O <=> Deoxyguanosine + Orthophosphate (R01968, EC 3.1.3.5). Catalysed by 5'-nucleotidase: nagD; 5'/3'-nucleotidase: surE_1, surE_2.
Deoxyguanosine <=> Guanine. Deoxyguanosine + Orthophosphate <=> Guanine + 2-Deoxy-D-ribose 1-phosphate (R01969, EC 2.4.2.1). Catalysed by purine-nucleoside phosphorylase: punA_1, punA_2.
Dihydrofolate <=> Folate. Dihydrofolate + NAD+ <=> Folate + NADH + H+ (R02235, EC 1.5.1.3). Catalysed by dihydrofolate reductase: dfrA.
Folate <=> Tetrahydrofolate. Tetrahydrofolate + 2 NAD+ <=> Folate + 2 NADH + 2 H+ (R00937, EC 1.5.1.3). Catalysed by dihydrofolate reductase: dfrA.
Folinic acid <=> 5,10-Methenyltetrahydrofolate. ATP + Folinic acid + H+ <=> ADP + Orthophosphate + 5,10-Methenyltetrahydrofolate (R02301, EC 6.3.3.2). Catalysed by 5-formyltetrahydrofolate cyclo-ligase: OJF2_26180.
Tetrahydrofolate <=> 10-Formyltetrahydrofolate. L-Methionyl-tRNA + 10-Formyltetrahydrofolate <=> Tetrahydrofolate + N-Formylmethionyl-tRNA (R03940, EC 2.1.2.9). Catalysed by methionyl-tRNA formyltransferase: fmt (OJF2_13300).
Tetrahydrofolate <=> 5,10-Methenyltetrahydrofolate. 5'-Phosphoribosylglycinamide + 5,10-Methenyltetrahydrofolate + H2O <=> 5'-Phosphoribosyl-N-formylglycinamide + Tetrahydrofolate (R04326, EC 2.1.2.2). Catalysed by phosphoribosylglycinamide formyltransferase 1: purN.
Folate <=> Tetrahydrofolate. Tetrahydrofolate + 2 NADP+ <=> Folate + 2 NADPH + 2 H+ (R00940, EC 1.5.1.3). Catalysed by dihydrofolate reductase: dfrA.
Dihydrofolate <=> Folate. Dihydrofolate + NADP+ <=> Folate + NADPH + H+ (R02236, EC 1.5.1.3). Catalysed by dihydrofolate reductase: dfrA.
L-Methionine <=> Methanethiol. O-Acetyl-L-homoserine + Methanethiol <=> L-Methionine + Acetate (R00651, EC 2.5.1.49). Catalysed by O-acetylhomoserine (thiol)-lyase: mdeA_1 (OJF2_04430).
Thiosulfate <=> Sulfite. Thiosulfate + Cyanide ion <=> Sulfite + Thiocyanate (R01931, EC 2.8.1.1). Catalysed by thiosulfate/3-mercaptopyruvate sulfurtransferase: sseA_1, sseA_2, sseA_3.
Adenylyl sulfate <=> P1,P4-Bis(5'-adenosyl)tetraphosphate. Adenylyl sulfate + ATP <=> Sulfate + P1,P4-Bis(5'-adenosyl)tetraphosphate (R01618, EC 2.7.7.53). Catalysed by ATP adenylyltransferase: OJF2_16010.
AMP <=> Adenosine. ATP + Adenosine <=> ADP + AMP (R00185, EC 2.7.1.20). Catalysed by adenosine kinase: adoK (OJF2_71000).
Adenosine <=> Adenine. Adenosine + Orthophosphate <=> Adenine + alpha-D-Ribose 1-phosphate (R01561, EC 2.4.2.1). Catalysed by purine-nucleoside phosphorylase: punA_1, punA_2.
AMP <=> Adenine. AMP + Diphosphate <=> Adenine + 5-Phospho-alpha-D-ribose 1-diphosphate (R00190, EC 2.4.2.7). Catalysed by adenine phosphoribosyltransferase: apt (OJF2_39580).
P1,P4-Bis(5'-adenosyl)tetraphosphate <=> ADP. ADP + ATP <=> Orthophosphate + P1,P4-Bis(5'-adenosyl)tetraphosphate (R00126, EC 2.7.7.53). Catalysed by ATP adenylyltransferase: OJF2_16010.
P1,P4-Bis(5'-adenosyl)tetraphosphate <=> ATP. P1,P4-Bis(5'-adenosyl)tetraphosphate + H2O <=> ATP + AMP (R00184, EC 3.6.1.17). Catalysed by bis(5'-nucleosidyl)-tetraphosphatase: mutT4 (OJF2_16300).
ATP <=> 3',5'-Cyclic AMP. ATP <=> 3',5'-Cyclic AMP + Diphosphate (R00089, EC 4.6.1.1). Catalysed by adenylate cyclase, class 2: OJF2_61720.
3',5'-Cyclic AMP <=> AMP. 3',5'-Cyclic AMP + H2O <=> AMP (R00191, EC 3.1.4.53). Catalysed by 3',5'-cyclic-AMP phosphodiesterase: OJF2_19050.
dATP <=> dADP. dATP + Pyruvate <=> dADP + Phosphoenolpyruvate (R01138, EC 2.7.1.40). Catalysed by pyruvate kinase: pyk.
dADP <=> dAMP. ATP + dAMP <=> ADP + dADP (R01547, EC 2.7.4.3). Catalysed by adenylate kinase: adk_1, adk_2, adk_3.
dAMP <=> Deoxyadenosine. dAMP + H2O <=> Deoxyadenosine + Orthophosphate (R02088, EC 3.1.3.5). Catalysed by 5'-nucleotidase: nagD; 5'/3'-nucleotidase: surE_1, surE_2.
Deoxyadenosine <=> Adenine. Deoxyadenosine + Orthophosphate <=> Adenine + 2-Deoxy-D-ribose 1-phosphate (R02557, EC 2.4.2.1). Catalysed by purine-nucleoside phosphorylase: punA_1, punA_2.
Methanesulfonic acid <=> Sulfite. Methanesulfonic acid + Reduced FMN + Oxygen <=> FMN + Sulfite + H2O + Formaldehyde (R10206, EC 1.14.14.34, 1.14.14.5). Catalysed by alkanesulfonate monooxygenase: ssuD_1 (OJF2_71530), ssuD_2 (OJF2_71540).
Methanethiol <=> Dimethyl sulfide. S-Adenosyl-L-methionine + Methanethiol <=> S-Adenosyl-L-homocysteine + Dimethyl sulfide (R11546, EC 2.1.1.334). Catalysed by methanethiol S-methyltransferase: OJF2_02720.
Cob(I)yrinate a,c diamide <=> Adenosyl cobyrinate a,c diamide. Cob(I)yrinate a,c diamide + ATP <=> Adenosyl cobyrinate a,c diamide + Triphosphate (R05220, EC 2.5.1.17). Catalysed by cob(I)alamin adenosyltransferase: yvqK.
1-(5'-Phosphoribosyl)-5-amino-4-imidazolecarboxamide <=> 5-Amino-4-imidazolecarboxyamide. 1-(5'-Phosphoribosyl)-5-amino-4-imidazolecarboxamide + Diphosphate <=> 5-Amino-4-imidazolecarboxyamide + 5-Phospho-alpha-D-ribose 1-diphosphate (R04378, EC 2.4.2.7). Catalysed by adenine phosphoribosyltransferase: apt.
Hypoxanthine <=> Deoxyinosine. Deoxyinosine + Orthophosphate <=> Hypoxanthine + 2-Deoxy-D-ribose 1-phosphate (R02748, EC 2.4.2.1). Catalysed by purine-nucleoside phosphorylase: punA_1, punA_2.
IMP <=> Hypoxanthine. IMP + Diphosphate <=> Hypoxanthine + 5-Phospho-alpha-D-ribose 1-diphosphate (R01132, EC 2.4.2.8). Catalysed by hypoxanthine phosphoribosyltransferase: hpt.
Dimethylallyl diphosphate <=> tRNA containing 6-isopentenyladenosine. Dimethylallyl diphosphate + tRNA adenine <=> Diphosphate + tRNA containing 6-isopentenyladenosine (R01122, EC 2.5.1.75). Catalysed by tRNA dimethylallyltransferase: miaA (OJF2_41210).
alpha-D-Glucose <=> D-Fructose (R00878, EC 5.3.1.5). Catalysed by xylose isomerase: xylA_1 (OJF2_17200), xylA_2 (OJF2_60830), xylA_3 (OJF2_62560).
D-Fructose <=> D-Fructose 6-phosphate. ATP + D-Fructose <=> ADP + D-Fructose 6-phosphate (R00760, EC 2.7.1.4). Catalysed by fructokinase: frlD (OJF2_68760).
D-Fructose 1-phosphate <=> Glycerone phosphate. D-Fructose 1-phosphate <=> Glycerone phosphate + D-Glyceraldehyde (R02568, EC 4.1.2.13). Catalysed by fructose-bisphosphate aldolase, class II: fba; fructose-bisphosphate aldolase, class I: fbaB.
alpha-D-Glucose <=> beta-D-Glucose (R01602, EC 5.1.3.3). Catalysed by aldose 1-epimerase: mro.
beta-D-Glucose <=> beta-D-Glucose 6-phosphate. ATP + beta-D-Glucose <=> ADP + beta-D-Glucose 6-phosphate (R01600, EC 2.7.1.2). Catalysed by glucokinase: glcK_1, nagK, nagC, glcK_2, glcK_3, gmuE.
alpha-D-Glucose <=> Dextrin. Dextrin + H2O <=> D-Glucose + Dextrin (R01791, EC 3.2.1.3). Catalysed by glucoamylase: cga (OJF2_66070).
CTP <=> CMP. CTP + H2O <=> CMP + Diphosphate (R00515, EC 3.6.1.-). Catalysed by nucleoside triphosphate pyrophosphatase: yhdE (OJF2_55550).
CMP <=> Cytidine. CMP + H2O <=> Cytidine + Orthophosphate (R00511, EC 3.1.3.5). Catalysed by 5'-nucleotidase: nagD; 5'/3'-nucleotidase: surE_1, surE_2.
Cytidine <=> Uridine. Cytidine + H2O <=> Uridine + Ammonia (R01878, EC 3.5.4.5). Catalysed by cytidine deaminase: cdd (OJF2_12670).
Uracil <=> Pseudouridine 5'-phosphate. Uracil + D-Ribose 5-phosphate <=> Pseudouridine 5'-phosphate + H2O (R01055, EC 4.2.1.70). Catalysed by pseudouridylate synthase: psuG (OJF2_16860).
Cytidine <=> Cytosine. Cytidine + Orthophosphate <=> Cytosine + alpha-D-Ribose 1-phosphate (R02296, EC 2.4.2.2). Catalysed by pyrimidine-nucleoside phosphorylase: pdp.
CDP <=> CMP. ATP + CMP <=> ADP + CDP (R00512, EC 2.7.4.25). Catalysed by CMP/dCMP kinase: cmk (OJF2_23190).
dUDP <=> dUMP. ATP + dUMP <=> ADP + dUDP (R02098, EC 2.7.4.9). Catalysed by dTMP kinase: tmk.
D-Lysine <=> 6-Amino-2-oxohexanoate. D-Lysine + 2-Oxo acid <=> 6-Amino-2-oxohexanoate + D-Amino acid (R02851, EC 2.6.1.21). Catalysed by D-alanine transaminase: dat.
Cadaverine <=> 5-Aminopentanal. Cadaverine + H2O + Oxygen <=> 5-Aminopentanal + Ammonia + Hydrogen peroxide (R06740, EC 1.4.3.21). Catalysed by primary-amine oxidase: maoII_1 (OJF2_04330), tynA (OJF2_21070), maoII_2 (OJF2_23320).
L-Serine <=> Dehydroalanine. L-Serine <=> Dehydroalanine + H2O (R00590, EC 4.3.1.17). Catalysed by L-serine dehydratase: sdaA.
L-Serine <=> L-Cysteine. L-Serine + Hydrogen sulfide <=> L-Cysteine + H2O (R00891, EC 4.2.1.22). Catalysed by cystathionine beta-synthase: cbs, cysK_1.
L-Serine <=> 5,10-Methylenetetrahydromethanopterin. L-Serine + 5,6,7,8-Tetrahydromethanopterin <=> 5,10-Methylenetetrahydromethanopterin + Glycine + H2O (R09099, EC 2.1.2.1). Catalysed by glycine hydroxymethyltransferase: glyA.
Chitin <=> N-Acetyl-D-glucosamine. Chitin + H2O <=> N-Acetyl-D-glucosamine + Chitin (R01206, EC 3.2.1.14). Catalysed by chitinase: chiA1 (OJF2_30780).
Chitin <=> Chitobiose. Chitin + H2O <=> Chitobiose + Chitin (R02334, EC 3.2.1.14). Catalysed by chitinase: chiA1.
Uroporphyrinogen I <=> Coproporphyrinogen I. Uroporphyrinogen I <=> Coproporphyrinogen I + 4 CO2 (R04972, EC 4.1.1.37). Catalysed by uroporphyrinogen decarboxylase: hemE.
Protoporphyrin <=> Magnesium protoporphyrin. ATP + Protoporphyrin + Magnesium cation + H2O <=> ADP + Orthophosphate + Magnesium protoporphyrin + 2 H+ (R03877, EC 6.6.1.1). Catalysed by magnesium chelatase subunit I: OJF2_58320.
Heme <=> Heme O. Heme + H2O + trans,trans-Farnesyl diphosphate <=> Heme O + Diphosphate (R07411, EC 2.5.1.141). Catalysed by heme o synthase: cyoE (OJF2_26000).
Heme O <=> Heme A. Heme O + H2O + 2 Acceptor <=> Heme A + 2 Reduced acceptor (R07412, EC 1.17.99.9). Catalysed by heme a synthase: OJF2_26010.
Hydroxyproline <=> L-1-Pyrroline-3-hydroxy-5-carboxylate. Hydroxyproline + NAD+ <=> L-1-Pyrroline-3-hydroxy-5-carboxylate + NADH + H+ (R03291, EC 1.5.1.2). Catalysed by pyrroline-5-carboxylate reductase: proC.
Hydroxyproline <=> L-1-Pyrroline-3-hydroxy-5-carboxylate. Hydroxyproline + NADP+ <=> L-1-Pyrroline-3-hydroxy-5-carboxylate + NADPH + H+ (R03293, EC 1.5.1.2). Catalysed by pyrroline-5-carboxylate reductase: proC.
alpha-D-Ribose 1-phosphate <=> D-Ribose 5-phosphate (R01057, EC 5.4.2.2). Catalysed by phosphoglucomutase: pgcA.
UMP <=> UTP. UTP + H2O <=> UMP + Diphosphate (R00662, EC 3.6.1.-). Catalysed by nucleoside triphosphate pyrophosphatase: yhdE.
UMP <=> Uridine. UMP + H2O <=> Uridine + Orthophosphate (R00963, EC 3.1.3.5). Catalysed by 5'-nucleotidase: nagD; 5'/3'-nucleotidase: surE_1, surE_2.
UMP <=> Uracil. UMP + Diphosphate <=> Uracil + 5-Phospho-alpha-D-ribose 1-diphosphate (R00966, EC 2.4.2.9). Catalysed by uracil phosphoribosyltransferase: upp (OJF2_53020); pyrimidine operon attenuation protein / uracil phosphoribosyltransferase: pyrR (OJF2_58550).
Riboflavin <=> FMN. FMN + H2O <=> Riboflavin + Orthophosphate (R00548, EC 3.1.3.102). Catalysed by FMN hydrolase / 5-amino-6-(5-phospho-D-ribitylamino)uracil phosphatase: yjjG.
Thiamin diphosphate <=> Thiamin monophosphate. Thiamin diphosphate + H2O <=> Thiamin monophosphate + Orthophosphate (R00615, EC 3.6.1.-). Catalysed by ribosome biogenesis GTPase / thiamine phosphate phosphatase: rsgA.
Thiamin diphosphate <=> Thiamin triphosphate. Thiamin diphosphate + ADP <=> Thiamin triphosphate + AMP (R11319, EC 2.7.4.3). Catalysed by adenylate kinase: adk_1, adk_2, adk_3.
Inositol 1-phosphate <=> myo-Inositol. Inositol 1-phosphate + H2O <=> myo-Inositol + Orthophosphate (R01185, EC 3.1.3.25). Catalysed by myo-inositol-1(or 4)-monophosphatase: suhB_2.
myo-Inositol <=> 2,4,6/3,5-Pentahydroxycyclohexanone. myo-Inositol + NAD+ <=> 2,4,6/3,5-Pentahydroxycyclohexanone + NADH + H+ (R01183, EC 1.1.1.18). Catalysed by myo-inositol 2-dehydrogenase / D-chiro-inositol 1-dehydrogenase: OJF2_00130, iolG_5 (OJF2_19340), idhA (OJF2_48110).
Phosphatidyl-myo-inositol monomannoside <=> Triacylated phosphatidyl-myo-inositol monomannoside. Acyl-CoA + Phosphatidyl-myo-inositol monomannoside <=> CoA + Triacylated phosphatidyl-myo-inositol monomannoside (R12039, EC 2.3.1.265). Catalysed by phosphatidylinositol dimannoside acyltransferase: OJF2_22120.
